GCF_020709235.1 (pascalaldo/bigg_models_data): Exchange and demand reactions
Organism: an organism or community that the file does not name
4 reactions.

Boundary reactions, extracellular space, both ways: 5-Dehydro-D-gluconate; Acetoacetate; Propanoyl phosphate.

Boundary reactions, cytosol, leaves the system: Siroheme.